No description (dengxiao01/model_contorl): Tyrosine, Tryptophan, and Phenylalanine Metabolism
Organism: Yarrowia lipolytica CLIB122
4 reactions and 1 gene.
The model file names no subsystems; reactions are grouped by the subsystem or pathway that their identifiers have in BiGG, VMH, KEGG or MetaCyc, so a group may be only a fragment of its pathway.

- H(+) + 3-dehydroshikimate + NADPH <-> NADP(+) + shikimate in the generic compartment 1. mnxr104378 (EC 1.1.1.25, 1.1.1.282), encoded by ARO1;YALI0F12639g.
- 3-phosphoshikimate + H(+) + ADP <-> ATP + shikimate in the generic compartment 1. mnxr104379 (EC 2.7.1.71), encoded by ARO1;YALI0F12639g.
- 7-phospho-2-dehydro-3-deoxy-D-arabino-heptonate <-> 3-dehydroquinate + phosphate in the generic compartment 1. mnxr153354 (EC 4.2.3.4), encoded by ARO1;YALI0F12639g.
- 3-dehydroshikimate + H2O <-> 3-dehydroquinate in the generic compartment 1. mnxr153359 (EC 4.2.1.10), encoded by ARO1;YALI0F12639g.